AGORA 1.03 Citrobacter freundii UCI 31: Pyruvate metabolism
Organism: Citrobacter freundii UCI 31
28 reactions and 47 genes.

reaction | equation | compartment | EC | gene rule | PMID
AKGS: 2-Oxogluterate synthase | CO2 + NADH + Succinyl-CoA -> 2-Oxoglutarate + CoA + NAD+ | cytosol | - | g.212102.CDS.1981 or g.212102.CDS.1082 | -
ALCD19: alcohol dehydrogenase (glycerol) | D-Glyceraldehyde + H+ + NADH <-> Glycerol + NAD+ | cytosol | 1.1.1.21, 1.1.1.72 | g.212102.CDS.3459 or g.212102.CDS.2307 or g.212102.CDS.949 or g.212102.CDS.4314 or g.212102.CDS.2797 or g.212102.CDS.4887 | -
LCADi: Lactaldehyde Dehydrogenase | H2O + (S)-lactaldehyde + NAD+ -> 2 H+ + (S)-lactate + NADH | cytosol | 1.2.1.22 | g.212102.CDS.4291 or g.212102.CDS.4836 or g.212102.CDS.2679 | -
LACLi: S lactate acetaldehyde lyase formate forming, irreversible | (S)-lactate -> acetaldehyde + Formate | cytosol | - | g.212102.CDS.958 | -
ACALD: acetaldehyde dehydrogenase (acetylating) | acetaldehyde + CoA + NAD+ <-> Acetyl-CoA + H+ + NADH | cytosol | 1.2.1.10 | g.212102.CDS.2307 | -
ACCOACL: Acetyl-CoA:carbon-dioxide ligase (ADP-forming) | Acetyl-CoA + Carboxybiotin-carboxyl-carrier protein -> Holocarboxylase (biotin covalent bound to Lys residue of apoC) + Malonyl-CoA | cytosol | - | g.212102.CDS.337 and g.212102.CDS.2182 | -
POR4: Pyruvate-flavodoxin oxidoreductase (EC 1.2.7.-) | Acetyl-CoA + CO2 + Reduced ferredoxin <-> CoA + Oxidized ferredoxin + H+ + pyruvate | cytosol | - | g.212102.CDS.2794 | -
LDH_D: D-Lactate Dehydrogenase | (R)-lactate + NAD+ <-> H+ + NADH + pyruvate | cytosol | 1.1.1.28 | (g.212102.CDS.2419 or g.212102.CDS.2879) or (g.212102.CDS.2419 or g.212102.CDS.2879) | -
PFL: pyruvate formate lyase | CoA + pyruvate -> Acetyl-CoA + Formate | cytosol | 2.3.1.54 | (g.212102.CDS.3464 or g.212102.CDS.1774 or g.212102.CDS.3918 or g.212102.CDS.1252 or g.212102.CDS.3916) or (g.212102.CDS.1623 or g.212102.CDS.3508 or g.212102.CDS.1955) | -
PTAr: phosphotransacetylase | Acetyl-CoA + phosphate <-> Acetyl phosphate + CoA | cytosol | 2.3.1.8 | g.212102.CDS.2277 | -
ACKr: acetate kinase | acetate + ATP <-> Acetyl phosphate + ADP | cytosol | 2.7.2.1, 2.7.2.15 | (g.212102.CDS.3700 or g.212102.CDS.2883) or g.212102.CDS.3700 | -
ACYP_2: acylphosphatase (2) | Acetyl phosphate + H2O -> acetate + H+ + phosphate | cytosol | 3.6.1.7 | g.212102.CDS.1500 | -
PPIACPT: Pyrophosphate:acetate phosphotransferase | acetate + Diphosphate -> Acetyl phosphate + phosphate | cytosol | - | g.212102.CDS.653 or g.212102.CDS.3440 | -
POX: pyruvate oxidase | H2O + pyruvate + Ubiquinone-8 -> acetate + CO2 + Ubiquinol-8 | cytosol | - | g.212102.CDS.2525 | -
PYRDC: pyruvate decarboxylase | H+ + pyruvate -> acetaldehyde + CO2 | cytosol | 4.1.1.1 | g.212102.CDS.2042 or g.212102.CDS.2042 | -
L_LACD: L-Lactate dehydrogenase, irreversible | 2 Ferricytochrome c + (S)-lactate -> 2 Ferrocytochrome C + 2 H+ + pyruvate | cytosol | - | g.212102.CDS.4496 | -
L_LACD2: L-Lactate dehydrogenase (ubiquinone) | (S)-lactate + Ubiquinone-8 -> pyruvate + Ubiquinol-8 | cytosol | 1.1.2.3 | g.212102.CDS.4496 | -
L_LACD3: L-Lactate dehydrogenase (menaquinone) | (S)-lactate + Menaquinone 8 -> Menaquinol 8 + pyruvate | cytosol | 1.1.2.3 | g.212102.CDS.4496 | -
LCAR2: Lactaldehyde reductase (glycolaldehyde) | glycolaldehyde + H+ + NADH <-> 1,2-Ethanediol + NAD+ | cytosol | - | g.212102.CDS.3051 | -
ME2: Malic Enzyme (NADP) | (S)-malate(2-) + NADP+ -> CO2 + NADPH + pyruvate | cytosol | 1.1.1.40 | g.212102.CDS.2417 | -
DHAPT: Dihydroxyacetone phosphotransferase | glycerone + Phosphoenolpyruvate -> Dihydroxyacetone phosphate + pyruvate | cytosol | 2.7.1.121 | (g.212102.CDS.2875 or g.212102.CDS.4966) or (g.212102.CDS.2875 or g.212102.CDS.4966) or (g.212102.CDS.4966 or g.212102.CDS.2875) or (g.212102.CDS.4106 or g.212102.CDS.2016) or (g.212102.CDS.4966 or g.212102.CDS.2875) or (g.212102.CDS.2433 or g.212102.CDS.4212) | -
MGSA: Methylglyoxal Synthase | Dihydroxyacetone phosphate -> methylglyoxal + phosphate | cytosol | 4.2.3.3 | g.212102.CDS.1957 | -
LGTHL: Lactoylglutathione Lyase | Reduced glutathione + methylglyoxal -> (R)-S-lactoylglutathionate(1-) | cytosol | 4.4.1.5 | g.212102.CDS.1780 | -
GLYOX: Hydroxyacylglutathione Hydrolase | H2O + (R)-S-lactoylglutathionate(1-) -> Reduced glutathione + H+ + (R)-lactate | cytosol | 3.1.2.6 | g.212102.CDS.257 | -
D_LACD: D-Lactate dehydrogenase irreversible | 2 Ferricytochrome c + (R)-lactate -> 2 Ferrocytochrome C + 2 H+ + pyruvate | cytosol | - | g.212102.CDS.2419 or g.212102.CDS.2879 | -
LDH_D2: D-lactate dehydrogenase | (R)-lactate + Ubiquinone-8 -> pyruvate + Ubiquinol-8 | cytosol | - | g.212102.CDS.2879 or g.212102.CDS.2419 | -
PPC: phosphoenolpyruvate carboxylase | CO2 + H2O + Phosphoenolpyruvate -> H+ + Oxaloacetate + phosphate | cytosol | 4.1.1.31 | g.212102.CDS.4557 | -
PPIOAACL: Pyrophosphate:oxaloacetate carboxy-lyase (transphosphorylating) | Oxaloacetate + Diphosphate -> CO2 + Phosphoenolpyruvate + phosphate | cytosol | - | g.212102.CDS.3460 | -